One subsystem of AGORA2 Acinetobacter baumannii W7282, a genome-scale metabolic model of Acinetobacter baumannii W7282, version 2.01: 7 reactions and 9 genes.

1. N-acetylglutamate synthase, EC 2.3.1.1
   Acetyl-CoA + L-glutamate -> N-acetyl-L-glutamate(2-) + CoA + H+  (cytosol)
   Genes: 981329.3.3052_1.peg or 981329.3.459_19_1.peg or 981329.3.459_19_1.peg or 981329.3.915_1.peg

2. Acetylornithine deacetylase, reversible, EC 3.5.1.14, 3.5.1.16
   N(2)-acetyl-L-ornithine + H2O <-> Acetate + Ornithine  (cytosol)
   Genes: 981329.3.119_10.peg or 981329.3.242_14.peg or 981329.3.2822_10.peg or 981329.3.3747_8.peg

3. ornithine carbamoyltransferase, EC 2.1.3.3
   Carbamoyl phosphate + Ornithine <-> L-citrulline + H+ + phosphate  (cytosol)
   Genes: 981329.3.2682_21.peg

4. Ornithine Decarboxylase, EC 4.1.1.17
   H+ + Ornithine -> CO2 + Putrescine  (cytosol)

5. Spermidine Synthase, EC 2.5.1.16
   S-Adenosylmethioninamine + Putrescine -> 5-Methylthioadenosine + H+ + Spermidine  (cytosol)

6. N-acetyl-g-glutamyl-phosphate reductase, EC 1.2.1.38
   2-acetamido-5-oxopentanoate + NADP+ + phosphate <-> N-acetyl-L-gamma-glutamyl phosphate(3-) + H+ + NADPH  (cytosol)
   Genes: 981329.3.2053.peg

7. L-Glutamate 5-Semialdehyde Dehydratase (Spontaneous)
   L-Glutamate 5-semialdehyde -> 1-Pyrroline-5-carboxylate + H2O + H+  (cytosol)

Subsystem: Urea cycle